The Consensus Genome-Scale Metabolic Model of Yeast (hongzhonglu/digital_cell_course): Transport [c, er]
Organism: Saccharomyces cerevisiae S288C
27 reactions and 3 genes.

- 1D-myo-inositol 1-phosphate [endoplasmic reticulum] <=> 1D-myo-inositol 1-phosphate [cytoplasm]. 1D-myo-inositol 1-phosphate transport, no gene assigned. MetaNetX MNXR101573.
- ADP [cytoplasm] <=> ADP [endoplasmic reticulum]. ADP transport, no gene assigned. MetaNetX MNXR95484.
- ATP [cytoplasm] <=> ATP [endoplasmic reticulum]. ATP transport, no gene assigned. MetaNetX MNXR96140.
- CO2 [cytoplasm] <=> CO2 [endoplasmic reticulum]. CO2 transport, no gene assigned. MetaNetX MNXR96810.
- CoA [cytoplasm] <=> CoA [endoplasmic reticulum]. coenzyme A transport, no gene assigned. MetaNetX MNXR96815.
- dolichyl phosphate [cytoplasm] <=> dolichyl phosphate [endoplasmic reticulum]. dolichol phosphate transport, no gene assigned.
- ergosta-5,7,22,24(28)-tetraen-3beta-ol [cytoplasm] <=> ergosta-5,7,22,24(28)-tetraen-3beta-ol [endoplasmic reticulum]. ergosta-5,6,22,24,(28)-tetraen-3beta-ol transport, no gene assigned. MetaNetX MNXR97951.
- ergosterol [endoplasmic reticulum] <=> ergosterol [cytoplasm]. ergosterol transport, no gene assigned. MetaNetX MNXR97950.
- H+ [cytoplasm] <=> H+ [endoplasmic reticulum]. H+ diffusion, no gene assigned. MetaNetX MNXR100765.
- hexacosanoyl-CoA [cytoplasm] <=> hexacosanoyl-CoA [endoplasmic reticulum]. hexacosanoyl-CoA transport, no gene assigned. MetaNetX MNXR124347.
- mannan [cytoplasm] <=> mannan [endoplasmic reticulum]. mannan transport, no gene assigned. MetaNetX MNXR101396.
- NADP(+) [cytoplasm] <=> NADP(+) [endoplasmic reticulum]. NADP(+) transport, no gene assigned. MetaNetX MNXR101896.
- NADPH [cytoplasm] <=> NADPH [endoplasmic reticulum]. NADPH transport, no gene assigned. MetaNetX MNXR101894.
- oxygen [cytoplasm] <=> oxygen [endoplasmic reticulum]. O2 transport, no gene assigned. MetaNetX MNXR102090.
- palmitoyl-CoA [cytoplasm] <=> palmitoyl-CoA [endoplasmic reticulum]. palmitoyl-CoA transport, no gene assigned. MetaNetX MNXR103046.
- squalene [cytoplasm] <=> squalene [endoplasmic reticulum]. squalene transport, no gene assigned. MetaNetX MNXR104530.
- (S)-2,3-epoxysqualene [endoplasmic reticulum] <=> (S)-2,3-epoxysqualene [cytoplasm]. squalene-2,3-epoxide transport, no gene assigned. MetaNetX MNXR104505.
- tetracosanoyl-CoA [cytoplasm] <=> tetracosanoyl-CoA [endoplasmic reticulum]. tetracosanoyl-CoA transport, no gene assigned. MetaNetX MNXR137463.
- H2O [cytoplasm] <=> H2O [endoplasmic reticulum]. water diffusion, encoded by AQY2 [YLL052C] or AQY1 [YPR192W]. MetaNetX MNXR98641.
- long-chain base backbone [endoplasmic reticulum] => long-chain base backbone [cytoplasm]. long-chain base transport, no gene assigned. pseudo-reaction part of the SLIMEr formalism (PR #112); units in mg/gDWh
- long-chain base phosphate backbone [endoplasmic reticulum] => long-chain base phosphate backbone [cytoplasm]. long-chain base phosphate transport, no gene assigned. pseudo-reaction part of the SLIMEr formalism (PR #112); units in mg/gDWh
- ATP [cytoplasm] + H2O [cytoplasm] + Mn(2+) [cytoplasm] <=> ADP [cytoplasm] + H+ [cytoplasm] + phosphate [cytoplasm] + Mn(2+) [endoplasmic reticulum]. Manganese-transporting ATPase 1 (EC 3.6.3.-), encoded by SPF1 [YEL031W]. added after new annotation (PR #142)
- acetate [cytoplasm] <=> acetate [endoplasmic reticulum]. acetate transport, no gene assigned. MetaNetX MNXR95431. added after Gapfilling (PR #185); rhea:27814; unknown transporter
- H+ [cytoplasm] + O-phosphoethanolamine [cytoplasm] <=> H+ [endoplasmic reticulum] + O-phosphoethanolamine [endoplasmic reticulum]. O-phosphoethanolamine transport, no gene assigned. MetaNetX MNXR135002. added after Gapfilling (PR #185); seed:rxn05716; unknown transporter
- UMP [cytoplasm] <=> UMP [endoplasmic reticulum]. UMP transport, no gene assigned. MetaNetX MNXR105127. added after Gapfilling (PR #185); rhea:27926; unknown transporter
- glutathione [cytoplasm] <=> glutathione [endoplasmic reticulum]. glutathione transport, no gene assigned. MetaNetX MNXR100449. added after Gapfilling (PR #185); seed:rxn08677; unknown transporter
- UDP-D-glucose [cytoplasm] <=> UDP-D-glucose [endoplasmic reticulum]. UDP-D-glucose transport, no gene assigned. MetaNetX MNXR105071. added after Gapfilling (PR #185); seed:rxn09353; unknown transporter

Genes: AQY2, AQY1, SPF1